Exchange and demand reactions in Pseudomonas citronellolis
Subsystem of Pseudomonas_citronellolis_P3B5_SEED_model (roschlec/phdproject), a genome-scale metabolic model of Pseudomonas citronellolis. It holds 131 reactions.

Boundary reactions, extracellular_0, both ways: H+; Fumarate; Nitrite; Ornithine; Urea; Succinate; L-methionine R-oxide; Pb; Glycine; L-alanylglycine; ala-L-Thr-L; PPi; Putrescine; ala-L-glu-L; Salicin; L-Proline; Na+; Cd2+; Cbl; L-Lysine; Cadaverine; GLUM; D-Fructose; H2O; Ubiquinone-8; Ubiquinol-8; Ca2+; Cu2+; Glycerol-3-phosphate; L-Leucine; D-Mannitol; Cys-Gly; (R)-3-Hydroxybutanoate; NH3; L-Arginine; hexanesulfonate; Maltose; Gly-Met; Phosphate; GABA; L-Methionine; Zn2+; fe3; Palmitate; L-Histidine; ala-L-asp-L; Sucrose; L-Isoleucine; ethanesulfonate; Dulcose; Taurine; 2-keto-3-deoxygluconate; Gly-Phe; D-Serine; Spermidine; L-Serine; PAN; D-Methionine; L-Aspartate; N-Acetyl-D-glucosamine; Butyro-betaine; Gly-Cys; Ursin; XAN; Gly-Gln; Allantoin; Citrate; Sorbitol; Vitamin B12r; D-Alanine; Cytosine; D-Galactonate; Mg; K+; D-Mannose; Thiamin; Acetoacetate; Butyrate; L-Lactate; Arsenate; L-Glutamate; Isethionate; butanesulfonate; BET; L-Tryptophan; Gly-Tyr; Sulfate; Myristic acid; Mn2+; Co2+; ARSENOBETAINE; L-Methionine S-oxide; Cl-; Hg2+; Ala-Leu; Nitrate; Aminoethanol; L-Cysteate; gly-asp-L; D-Glucose; Fe(III)dicitrate; MOPS; TRHL; HYXN; crotonobetaine; Sulfoacetate; gly-pro-L; H2S2O3; Gly-Leu; Cyanate; L-Tyrosine; O2; Vitamin B12; Choline; gly-glu-L; L-Valine; methanesulfonate; Ala-Gln; Uracil; Arsenite; L-Glutamine; met-L-ala-L; gly-asn-L; ocdca; Ala-His; L-Phenylalanine; CO2; Menaquinone 7.
Boundary reactions, cytosol_0, both ways: glycogen(n-1); S-Adenosyl-4-methylthio-2-oxobutanoate; Biomass.